Pathway: Bacterial secretion system - Clostridium botulinum Ba4
KEGG pathway cbi03070
Organism: Clostridium botulinum Ba4 (Prokaryotes > Bacteria > Clostridia > Clostridium)
Genes are placed on KEGG's reference pathway by orthology. The organism may not use every step.
Class: Environmental Information Processing > Membrane transport

Genes
- secD (CLJ_B3328): protein-export membrane protein SecD [K03072]
- secF (CLJ_B3327): protein-export membrane protein SecF [K03074]
- secE (CLJ_B3803): preprotein translocase, SecE subunit [K03073]
- secG (CLJ_B0279): preprotein translocase, SecG subunit [K03075]
- secY (CLJ_B3769): preprotein translocase, SecY subunit [K03076]
- yajC (CLJ_B3332): preprotein translocase, YajC subunit [K03210]
- CLJ_B3984: putative sporulation protein/membrane protein insertase, OxaA family [K03217]
- secA (CLJ_B0217): preprotein translocase, SecA subunit [K03070; EC 7.4.2.8]
- ftsY (CLJ_B2676): signal recognition particle-docking protein FtsY [K03110]
- ffh (CLJ_B2674): signal recognition particle protein [K03106; EC 3.6.5.4]
- CLJ_0213: ATPase involved in conjugal plasmid transfer [K03205; EC 7.4.2.8]
